One subsystem of AGORA2 Escherichia coli KTE140, a genome-scale metabolic model of Escherichia coli KTE140, version 2.01: 6 reactions and 5 genes.

reaction | equation | compartment | EC | gene rule | PMID
UDP-apiose:apigenin 7-O-beta-D-glucoside 2-O-beta-D-apiofuranosyltransferase | Apigenin 7-O-beta-D-glucoside + UDP-apiose <-> Apigenin 7-O-[beta-D-apiosyl-(1->2)-beta-D-glucoside] + H+ + UDP | cytosol | - | A1YQ_RS19035 | -
ATP:L-arabinose 1-phosphotransferase | L-arabinose + ATP <-> ADP + beta-L-Arabinose 1-phosphate | cytosol | - | A1YQ_RS00395 or WP_000144068.1 | -
a-galactosidase (melibiose) | H2O + Melibiose -> D-Galactose + D-glucose | cytosol | 3.2.1.22 | A1YQ_RS22650 | -
a-galactosidase (stachyose) | H2O + Stachyose <-> D-Galactose + Raffinose | cytosol | 3.2.1.22 | A1YQ_RS22650 | -
Raffinose galactohydrolase | H2O + Raffinose -> D-Galactose + Sucrose | cytosol | 3.2.1.22 | A1YQ_RS22650 | -
Vicianin hydrolase | Benzaldehyde cyanohydrin + Vicianose <-> H2O + (R)-Vicianin | cytosol | - | A1YQ_RS01490 | -

Subsystem: Plant polysaccharide degradation